A KEGG organism pathway
Organism: Rhodococcus sp. M8-50 (Prokaryotes > Bacteria > Actinomycetota > Rhodococcus)
Derived from the reference map by orthology, which does not show that the pathway is active here.
Only part of this genome's gene assignments is listed here.

[Reaction sequence 1 (genes listed for only part of it)]
(1) UDP => dUDP. Reaction R02018.
(2) dUDP <=> dUTP. ATP + dUDP <=> ADP + dUTP (R02331, EC 2.7.4.6). Catalysed by nucleoside-diphosphate kinase: ndk (QWW67_00795).
(3) dUTP => dUMP. dUTP + H2O <=> dUMP + Diphosphate (R02100, EC 3.6.1.23). Catalysed by dUTP diphosphatase: dut (QWW67_01965).
(4) dUMP => dTMP. 5,10-Methylenetetrahydrofolate + dUMP + NADPH + H+ <=> Tetrahydrofolate + dTMP + NADP+ (R06613, EC 2.1.1.148). Catalysed by thymidylate synthase (FAD): thyX (QWW67_01530).
(5) dTMP => dTDP. Reaction R02094.
(6) dTDP <=> dTTP. ATP + dTDP <=> ADP + dTTP (R02093, EC 2.7.4.6). Catalysed by nucleoside-diphosphate kinase: ndk.

[Reaction sequence 2 (genes listed for only part of it)]
(1) UMP <=> UDP. ATP + UMP <=> ADP + UDP (R00158, EC 2.7.4.22). Catalysed by uridylate kinase: pyrH (QWW67_01235).
(2) UDP <=> UTP. ATP + UDP <=> ADP + UTP (R00156, EC 2.7.4.6). Catalysed by nucleoside-diphosphate kinase: ndk.
(3) UTP => CTP. Reaction R00571 or R00573.
(4) CTP <=> CDP. ATP + CDP <=> ADP + CTP (R00570, EC 2.7.4.6). Catalysed by nucleoside-diphosphate kinase: ndk.

[Further reactions]
  L-Glutamine => Carbamoyl phosphate. 2 ATP + L-Glutamine + HCO3- + H2O <=> 2 ADP + Orthophosphate + L-Glutamate + Carbamoyl phosphate (R00575, EC 6.3.5.5). Catalysed by carbamoyl-phosphate synthase large subunit: carB (QWW67_02775); carbamoyl-phosphate synthase small subunit: carA (QWW67_02770).
  Orotate + 5-Phospho-alpha-D-ribose 1-diphosphate <=> Orotidine 5'-phosphate. Orotidine 5'-phosphate + Diphosphate <=> Orotate + 5-Phospho-alpha-D-ribose 1-diphosphate (R01870, EC 2.4.2.10). Catalysed by orotate phosphoribosyltransferase: pyrE (QWW67_10350).
  Orotidine 5'-phosphate => UMP. Orotidine 5'-phosphate <=> UMP + CO2 (R00965, EC 4.1.1.23). Catalysed by orotidine-5'-phosphate decarboxylase: pyrF (QWW67_02780).
  Uracil => (Z)-3-Ureidoacrylate peracid. Uracil + Reduced FMN + Oxygen <=> (Z)-3-Ureidoacrylate peracid + FMN (R09936, EC 1.14.99.46). Catalysed by pyrimidine oxygenase: rutA (QWW67_27480).
  3-Oxopropanoate => 3-Hydroxypropanoate. 3-Hydroxypropanoate + NADP+ <=> 3-Oxopropanoate + NADPH + H+ (R09289, EC 1.1.1.-). Catalysed by 3-hydroxypropanoate dehydrogenase: QWW67_20075.
  Uracil => UMP. UMP + Diphosphate <=> Uracil + 5-Phospho-alpha-D-ribose 1-diphosphate (R00966, EC 2.4.2.9). Catalysed by uracil phosphoribosyltransferase: upp (QWW67_07320); pyrimidine operon attenuation protein / uracil phosphoribosyltransferase: pyrR (QWW67_02750).
  Uracil <=> Pseudouridine 5'-phosphate. Uracil + D-Ribose 5-phosphate <=> Pseudouridine 5'-phosphate + H2O (R01055, EC 4.2.1.70). Catalysed by pseudouridylate synthase: QWW67_27045.
  Cytosine => Uracil. Cytosine + H2O <=> Uracil + Ammonia (R00974, EC 3.5.4.1). Catalysed by cytosine/creatinine deaminase: QWW67_02545.
  CMP <=> CDP. ATP + CMP <=> ADP + CDP (R00512, EC 2.7.4.25). Catalysed by CMP/dCMP kinase: cmk (QWW67_03865).
  dCDP <=> dCTP. ATP + dCDP <=> ADP + dCTP (R02326, EC 2.7.4.6). Catalysed by nucleoside-diphosphate kinase: ndk.
  dCMP <=> dCDP. ATP + dCMP <=> ADP + dCDP (R01665, EC 2.7.4.25). Catalysed by CMP/dCMP kinase: cmk.
  2'-Deoxy-5-hydroxymethylcytidine-5'-diphosphate => 2'-Deoxy-5-hydroxymethylcytidine-5'-triphosphate. 2'-Deoxy-5-hydroxymethylcytidine-5'-diphosphate + ATP <=> 2'-Deoxy-5-hydroxymethylcytidine-5'-triphosphate + ADP (R00139, EC 2.7.4.6). Catalysed by nucleoside-diphosphate kinase: ndk.
  dCTP => dUTP. dCTP + H2O <=> dUTP + Ammonia (R02325, EC 3.5.4.13). Catalysed by dCTP deaminase: dcd (QWW67_11590).
  5-Methylcytosine => Thymine. 5-Methylcytosine + H2O <=> Thymine + Ammonia (R01411, EC 3.5.4.1). Catalysed by cytosine/creatinine deaminase: QWW67_02545.

The pathway described above: Pyrimidine metabolism - Rhodococcus sp. M8-50
KEGG pathway rhos00240
Class: Metabolism > Nucleotide metabolism

[Modules complete in this genome]
  Pyrimidine deoxyribonucleotide biosynthesis, UDP => dTTP (M00938)
